A KEGG organism pathway
Organism: Arthrobacter sp. PGP41 (Prokaryotes > Bacteria > Actinomycetota > Arthrobacter)
Derived from the reference map by orthology, which does not show that the pathway is active here.

Reactions
- L-Tryptophan => L-Formylkynurenine. L-Tryptophan + Oxygen <=> L-Formylkynurenine (R00678, EC 1.13.11.11). Catalysed by tryptophan 2,3-dioxygenase: kynA (C3B78_06795).
- 3-Hydroxy-L-kynurenine => 3-Hydroxyanthranilate. 3-Hydroxy-L-kynurenine + H2O <=> 3-Hydroxyanthranilate + L-Alanine (R02668, EC 3.7.1.3). Catalysed by kynureninase: kynU (C3B78_06800).
- 2-Amino-3-carboxymuconate semialdehyde => 2-Aminomuconate semialdehyde. 2-Amino-3-carboxymuconate semialdehyde <=> 2-Aminomuconate semialdehyde + CO2 (R04323, EC 4.1.1.45). Catalysed by aminocarboxymuconate-semialdehyde decarboxylase: C3B78_00165.
- 3-Hydroxyanthranilate => Cinnavalininate. 2 3-Hydroxyanthranilate + 4 Oxygen <=> Cinnavalininate + 2 Superoxide + 2 Hydrogen peroxide + 2 H+ (R02670, EC 1.11.1.21, 1.11.1.6). Catalysed by catalase: C3B78_14705; catalase-peroxidase: katG (C3B78_17475).
- (Indol-3-yl)acetamide => Indole-3-acetate. (Indol-3-yl)acetamide + H2O <=> Indole-3-acetate + Ammonia (R03096, EC 3.5.1.4). Catalysed by amidase: C3B78_00385, C3B78_01080.
- L-Formylkynurenine => Formylanthranilate. L-Formylkynurenine + H2O <=> Formylanthranilate + L-Alanine (R03936, EC 3.7.1.3). Catalysed by kynureninase: kynU.
- L-Kynurenine => Anthranilate. L-Kynurenine + H2O <=> Anthranilate + L-Alanine (R00987, EC 3.7.1.3). Catalysed by kynureninase: kynU.
- 2-Oxoadipate => Glutaryl-CoA. 2-Oxoadipate + CoA + NAD+ <=> Glutaryl-CoA + CO2 + NADH + H+ (R01933, EC 1.2.1.-). Catalysed by dihydrolipoyl dehydrogenase: lpdA (C3B78_07650).
- Glutaryl-CoA => Crotonoyl-CoA. Glutaryl-CoA + Electron-transferring flavoprotein <=> Crotonoyl-CoA + Reduced electron-transferring flavoprotein + CO2 (R02488, EC 1.3.8.6). Catalysed by glutaryl-CoA dehydrogenase: C3B78_02465, C3B78_02970, C3B78_06510.
- Crotonoyl-CoA => (S)-3-Hydroxybutanoyl-CoA. (S)-3-Hydroxybutanoyl-CoA <=> Crotonoyl-CoA + H2O (R03026, EC 4.2.1.17). Catalysed by enoyl-CoA hydratase: C3B78_02450.
- Acetoacetyl-CoA => Acetyl-CoA. 2 Acetyl-CoA <=> CoA + Acetoacetyl-CoA (R00238, EC 2.3.1.9). Catalysed by acetyl-CoA C-acetyltransferase: C3B78_02505, C3B78_08565, C3B78_09940, C3B78_10095, C3B78_14300.

The pathway described above: Tryptophan metabolism - Arthrobacter sp. PGP41
KEGG pathway arth00380
Class: Metabolism > Amino acid metabolism
